# Metabolic pathways - Rhincodon typus (whale shark) (part 7 of 12)
KEGG pathway rtp01100
Organism: Rhincodon typus (whale shark) (Eukaryotes > Animals > other Vertebrates > Cartilaginous fishes)
The steps and any description are KEGG's general ones. This genome's genes are matched to them by orthology.

Further reactions:
  Ubiquinone + Succinate <=> Ubiquinol + Fumarate (R13223, EC 1.3.5.1). Catalysed by succinate dehydrogenase (ubiquinone) flavoprotein subunit: sdha; succinate dehydrogenase (ubiquinone) iron-sulfur subunit: sdhb.
  D-Ribose 5-phosphate <=> 5-Phospho-alpha-D-ribose 1-diphosphate. ATP + D-Ribose 5-phosphate <=> AMP + 5-Phospho-alpha-D-ribose 1-diphosphate (R01049, EC 2.7.6.1). Catalysed by ribose-phosphate pyrophosphokinase: prps1b (109915402), 109920625.
  (Glc)3 (GlcNAc)2 (Man)9 (PP-Dol)1 + Protein asparagine <=> Dolichyl diphosphate + (Glc)3 (GlcNAc)2 (Man)9 (Asn)1. Protein asparagine + G00008 <=> Dolichyl diphosphate + G00009 (R05976, EC 2.4.99.18). Catalysed by dolichyl-diphosphooligosaccharide---protein glycosyltransferase subunit 4: ost4 (109935318); dolichyl-diphosphooligosaccharide---protein glycosyltransferase: stt3a (109916501), stt3b (109924687); dolichyl-diphosphooligosaccharide---protein glycosyltransferase subunit 1 (ribophorin I): rpn1 (109917919); dolichyl-diphosphooligosaccharide---protein glycosyltransferase subunit 2 (ribophorin II): rpn2 (109923240); dolichyl-diphosphooligosaccharide---protein glycosyltransferase subunit DAD1/OST2: dad1 (109934151); dolichyl-diphosphooligosaccharide---protein glycosyltransferase subunit DDOST/WBP1: ddost (109927778).
  ADP + Orthophosphate <=> ATP + H2O. ATP + H2O <=> ADP + Orthophosphate (R00086, EC 3.6.1.15, 3.6.1.5). Catalysed by apyrase: entpd3 (109910493), entpd1 (109912690), 109913361; nucleoside-triphosphatase: ntpcr (109926990).
  Malonyl-[acyl-carrier protein] + Hexadecanoyl-[acp] <=> 3-Oxostearoyl-[acp]. Hexadecanoyl-[acp] + Malonyl-[acyl-carrier protein] <=> 3-Oxostearoyl-[acp] + Acyl-carrier protein + CO2 (R07762, EC 2.3.1.179, 2.3.1.199). Catalysed by 3-oxoacyl-[acyl-carrier-protein] synthase II: oxsm; elongation of very long chain fatty acids protein 6: 109921086, 109929563.
  Octanoyl-[acp] <=> Octanoic acid. Octanoyl-[acp] + H2O <=> Acyl-carrier protein + Octanoic acid (R08157, EC 3.1.2.21). Catalysed by medium-chain acyl-[acyl-carrier-protein] hydrolase: olah.
  Decanoyl-[acp] <=> Decanoic acid. Decanoyl-[acp] + H2O <=> Acyl-carrier protein + Decanoic acid (R08158, EC 3.1.2.21). Catalysed by medium-chain acyl-[acyl-carrier-protein] hydrolase: olah.
  Tetradecanoyl-[acp] <=> Tetradecanoic acid. Tetradecanoyl-[acp] + H2O <=> Acyl-carrier protein + Tetradecanoic acid (R08159, EC 3.1.2.14). Catalysed by fatty acid synthase, animal type: fasn.
  Hexadecanoyl-[acp] <=> Hexadecanoic acid. Hexadecanoyl-[acp] + H2O <=> Acyl-carrier protein + Hexadecanoic acid (R01706, EC 2.3.1.85). Catalysed by fatty acid synthase, animal type: fasn.
  Hexadecanoic acid <=> Palmitoyl-CoA. Palmitoyl-CoA + H2O <=> CoA + Hexadecanoic acid (R01274, EC 3.1.2.2, 3.1.2.22). Catalysed by acyl-coenzyme A thioesterase 1/2/4: 109930448, 109930449, 109930450, 109930455; palmitoyl-protein thioesterase: ppt1 (109913990), 109923505; acyl-coenzyme A thioesterase 7: acot7 (109918566).
  Palmitoyl-CoA + Retinol <=> CoA + Retinyl palmitate (R02367, EC 2.3.1.76). Catalysed by diacylglycerol O-acyltransferase 1: 109935410.
  Links Retinyl palmitate and Hexadecanoic acid + Retinol. Retinyl palmitate + H2O <=> Retinol + Hexadecanoic acid (R02368, EC 3.1.1.-). Catalysed by patatin-like phospholipase domain-containing protein 4: pnpla4 (109929273).
  Retinol <=> Retinal. Retinol + NAD+ <=> Retinal + NADH + H+ (R02124, EC 1.1.1.1, 1.1.1.105). Catalysed by S-(hydroxymethyl)glutathione dehydrogenase / alcohol dehydrogenase: 109921237; retinol dehydrogenase / 3alpha-hydroxysteroid dehydrogenase: 109934857; all-trans-retinol dehydrogenase (NAD+): 125487894; dehydrogenase/reductase SDR family member 7C: 109935856.
  Retinal <=> Retinoate. Retinal + NAD+ + H2O <=> Retinoate + NADH + H+ (R02123, EC 1.2.1.36). Catalysed by retinal dehydrogenase: aldh1a2 (109914376), 109927365, aldh1a3 (109936109).
  Retinoate <=> all-trans-4-Hydroxyretinoic acid. Retinoate + [Reduced NADPH---hemoprotein reductase] + Oxygen <=> all-trans-4-Hydroxyretinoic acid + [Oxidized NADPH---hemoprotein reductase] + H2O (R08392, EC 1.14.14.1, 1.14.14.-). Catalysed by cytochrome P450 family 3 subfamily A: 109917931, 109922256, 125487134; cytochrome P450 family 26 subfamily A: cyp26a1 (109927150).
  Retinal <=> Retinoate. Retinal + Oxygen + H2O <=> Retinoate + Hydrogen peroxide (R02125, EC 1.2.3.1). Catalysed by aldehyde oxidase: 109935677.
  Links Retinol and Retinyl ester. Acyl-CoA + Retinol <=> CoA + Retinyl ester (R02366, EC 2.3.1.76). Catalysed by diacylglycerol O-acyltransferase 1: 109935410.
  Links Retinyl ester and 11-cis-Retinol. Retinyl ester + H2O <=> 11-cis-Retinol + Fatty acid (R08388, EC 3.1.1.64). Catalysed by retinoid isomerohydrolase / lutein isomerase: 109936090.
  11-cis-Retinol <=> 11-cis-Retinyl palmitate. Palmitoyl-CoA + 11-cis-Retinol <=> CoA + 11-cis-Retinyl palmitate (R08381, EC 2.3.1.76). Catalysed by diacylglycerol O-acyltransferase 1: 109935410.
  11-cis-Retinol <=> 11-cis-Retinyl palmitate. Palmitoylphosphatidylcholine + 11-cis-Retinol <=> 11-cis-Retinyl palmitate + 2-Acyl-sn-glycero-3-phosphocholine (R08389, EC 2.3.1.135). Catalysed by phosphatidylcholine-retinol O-acyltransferase: 109935078.
  Retinol <=> Retinal. Retinol + NADP+ <=> Retinal + NADPH + H+ (R08379, EC 1.1.1.300, 1.1.1.-). Catalysed by dehydrogenase/reductase SDR family member 4: 109911798; retinol dehydrogenase 8: zgc:109982 (109910460), rdh8a (109918581), zmp:0000001048 (109937272); retinol dehydrogenase 10: rdh10a (109914827); retinol dehydrogenase 12: 109913152, si:ch211-107o10.3 (109933594), 109936308; retinol dehydrogenase 13: 109912882.
  Links Retinol and Retinyl ester. Phosphatidylcholine + Retinol <=> 2-Acyl-sn-glycero-3-phosphocholine + Retinyl ester (R08387, EC 2.3.1.135). Catalysed by phosphatidylcholine-retinol O-acyltransferase: 109935078.
  Pantetheine 4'-phosphate <=> Dephospho-CoA. Dephospho-CoA + H2O <=> Pantetheine 4'-phosphate + AMP (R03036, EC 3.6.1.9). Catalysed by ectonucleotide pyrophosphatase/phosphodiesterase family member 1/3: 109919650, 109933524.
  Acetyl-CoA <=> Malonyl-CoA. Malonyl-CoA <=> Acetyl-CoA + CO2 (R00233, EC 4.1.1.9). Catalysed by malonyl-CoA decarboxylase: mlycd (109920705).
  Malonyl-CoA <=> Very-long-chain 3-oxoacyl-CoA. Very-long-chain acyl-CoA + Malonyl-CoA <=> Very-long-chain 3-oxoacyl-CoA + CO2 + CoA (R10825, EC 2.3.1.199). Catalysed by elongation of very long chain fatty acids protein 6: 109921086, 109929563; elongation of very long chain fatty acids protein 2: elovl2 (109927373); elongation of very long chain fatty acids protein 5: elovl5 (109934838); elongation of very long chain fatty acids protein 1: 109927895; elongation of very long chain fatty acids protein 4: elovl4a (109911942), elovl8b (109926904); elongation of very long chain fatty acids protein 7: elovl7a (109911928).
  Acetoacetyl-CoA <=> Acetoacetate. Succinyl-CoA + Acetoacetate <=> Succinate + Acetoacetyl-CoA (R00410, EC 2.8.3.5). Catalysed by 3-oxoacid CoA-transferase: oxct1a (109927370).
  Acetoacetyl-CoA <=> Acetoacetate. ATP + Acetoacetate + CoA <=> AMP + Diphosphate + Acetoacetyl-CoA (R01357, EC 6.2.1.16). Catalysed by acetoacetyl-CoA synthetase: aacs (109910628).
  Cholesterol <=> 7-Dehydrocholesterol. Cholesterol + Oxygen + NADH + H+ <=> 7-Dehydrocholesterol + NAD+ + 2 H2O (R11007, EC 1.14.19.21). Catalysed by cholesterol 7-desaturase: zgc:92275 (109938749).
  Cholesterol <=> 7-Dehydrocholesterol. Cholesterol + Oxygen + NADPH + H+ <=> 7-Dehydrocholesterol + NADP+ + 2 H2O (R11008, EC 1.14.19.21). Catalysed by cholesterol 7-desaturase: zgc:92275.
  3alpha,7alpha-Dihydroxy-5beta-cholestane <=> 3alpha,7alpha,12alpha-Trihydroxy-5beta-cholestane. 3alpha,7alpha-Dihydroxy-5beta-cholestane + [Reduced NADPH---hemoprotein reductase] + Oxygen <=> 3alpha,7alpha,12alpha-Trihydroxy-5beta-cholestane + [Oxidized NADPH---hemoprotein reductase] + H2O (R07204, EC 1.14.14.139). Catalysed by sterol 12-alpha-hydroxylase: 109923397.
  Episterol <=> 5,7,24(28)-Ergostatrienol. Episterol + 2 Ferrocytochrome b5 + Oxygen + 2 H+ <=> 5,7,24(28)-Ergostatrienol + 2 Ferricytochrome b5 + 2 H2O (R07505). Catalysed by Delta7-sterol 5-desaturase: sc5d.
  24-Methylenecholesterol <=> 24-epi-Campesterol. 24-Methylenecholesterol + NADPH + H+ <=> 24-epi-Campesterol + NADP+ (R11096, EC 1.3.1.-). Catalysed by Delta24-sterol reductase: dhcr24.
  Carnosine <=> beta-Alanyl-N(pi)-methyl-L-histidine. S-Adenosyl-L-methionine + Carnosine <=> S-Adenosyl-L-homocysteine + beta-Alanyl-N(pi)-methyl-L-histidine (R02144, EC 2.1.1.22). Catalysed by carnosine N-methyltransferase: carnmt1 (109928630).
  beta-Alanine <=> Carnosine. Carnosine + H2O <=> beta-Alanine + L-Histidine (R01166, EC 3.4.13.18). Catalysed by cytosolic nonspecific dipeptidase: 109926834, cndp2 (109930436).
  3-Oxopropanoate <=> beta-Alanine. beta-Alanine + 2-Oxoglutarate <=> 3-Oxopropanoate + L-Glutamate (R00908, EC 2.6.1.19). Catalysed by 4-aminobutyrate aminotransferase / (S)-3-amino-2-methylpropionate transaminase: abat.
  Propanoyl-CoA <=> (S)-Methylmalonyl-CoA. (S)-Methylmalonyl-CoA <=> Propanoyl-CoA + CO2 (R00923, EC 4.1.1.-). Catalysed by ethylmalonyl-CoA/methylmalonyl-CoA decarboxylase: echdc1 (109917264).
  Methylmalonate <=> (R)-Methylmalonyl-CoA. Methylmalonate + CoA + ATP <=> (R)-Methylmalonyl-CoA + AMP + Diphosphate (R03383, EC 6.2.1.-). Catalysed by malonyl-CoA/methylmalonyl-CoA synthetase: 109922101.
  Propanoyl-CoA <=> 2-Methylacetoacetyl-CoA. Propanoyl-CoA + Acetyl-CoA <=> CoA + 2-Methylacetoacetyl-CoA (R00927, EC 2.3.1.16). Catalysed by acetyl-CoA acyltransferase 2: acaa2; acetyl-CoA acyltransferase: 109910715; acetyl-CoA acyltransferase 1: acaa1.
  Propanoyl-CoA <=> Enzyme N6-(S-propyldihydrolipoyl)lysine. Propanoyl-CoA + Enzyme N6-(dihydrolipoyl)lysine <=> CoA + Enzyme N6-(S-propyldihydrolipoyl)lysine (R10998, EC 2.3.1.168). Catalysed by 2-oxoisovalerate dehydrogenase E2 component (dihydrolipoyl transacylase): dbt.
  L-Glutamate <=> L-Glutamine. L-Glutamine + H2O <=> L-Glutamate + Ammonia (R00256, EC 6.3.5.5). Catalysed by carbamoyl-phosphate synthase / aspartate carbamoyltransferase / dihydroorotase: cad.
  2-Oxoglutaramate <=> 2-Oxoglutarate. 2-Oxoglutaramate + H2O <=> 2-Oxoglutarate + Ammonia (R00269, EC 3.5.1.3). Catalysed by omega-amidase: nit2 (109934286).
  L-Glutamate <=> (S)-1-Pyrroline-5-carboxylate. (S)-1-Pyrroline-5-carboxylate + NAD+ + 2 H2O <=> L-Glutamate + NADH + H+ (R00707, EC 1.2.1.88). Catalysed by 1-pyrroline-5-carboxylate dehydrogenase: aldh4a1.
  2-Oxoglutarate <=> L-Glutamate. L-Glutamate + NAD+ + H2O <=> 2-Oxoglutarate + Ammonia + NADH + H+ (R00243, EC 1.4.1.3). Catalysed by glutamate dehydrogenase (NAD(P)+): glud1a.
  Glycine + 2-Oxoglutarate <=> Glyoxylate + L-Glutamate. Glycine + H2O + Oxygen <=> Glyoxylate + Ammonia + Hydrogen peroxide (R00366, EC 1.4.3.3). Catalysed by D-amino-acid oxidase: 109927903.
  Glyoxylate <=> Glycolate. Glycolate + NADP+ <=> Glyoxylate + NADPH + H+ (R00465, EC 1.1.1.79). Catalysed by glyoxylate/hydroxypyruvate reductase: 109917484, 109925772.
  Glyoxylate <=> (4R)-4-Hydroxy-2-oxoglutarate. (4R)-4-Hydroxy-2-oxoglutarate <=> Pyruvate + Glyoxylate (R00471, EC 4.1.3.16). Catalysed by 4-hydroxy-2-oxoglutarate aldolase: hoga1 (109921722).
  (4R)-4-Hydroxy-2-oxoglutarate <=> L-erythro-4-Hydroxyglutamate. L-erythro-4-Hydroxyglutamate + 2-Oxoglutarate <=> (4R)-4-Hydroxy-2-oxoglutarate + L-Glutamate (R05052, EC 2.6.1.1). Catalysed by aspartate aminotransferase, cytoplasmic: got1; aspartate aminotransferase, mitochondrial: 109920850.
  L-erythro-4-Hydroxyglutamate <=> L-1-Pyrroline-3-hydroxy-5-carboxylate. L-1-Pyrroline-3-hydroxy-5-carboxylate + NAD+ + 2 H2O <=> L-erythro-4-Hydroxyglutamate + NADH + H+ (R04444, EC 1.2.1.88). Catalysed by 1-pyrroline-5-carboxylate dehydrogenase: aldh4a1.
  L-erythro-4-Hydroxyglutamate <=> L-1-Pyrroline-3-hydroxy-5-carboxylate. L-1-Pyrroline-3-hydroxy-5-carboxylate + NADP+ + 2 H2O <=> L-erythro-4-Hydroxyglutamate + NADPH + H+ (R04445, EC 1.2.1.88). Catalysed by 1-pyrroline-5-carboxylate dehydrogenase: aldh4a1.
  L-erythro-4-Hydroxyglutamate <=> L-4-Hydroxyglutamate semialdehyde. L-erythro-4-Hydroxyglutamate + NADH + H+ <=> L-4-Hydroxyglutamate semialdehyde + NAD+ + H2O (R05051, EC 1.2.1.88). Catalysed by 1-pyrroline-5-carboxylate dehydrogenase: aldh4a1.
  L-Serine + Glyoxylate <=> Glycine + Hydroxypyruvate. L-Serine + Pyruvate <=> Hydroxypyruvate + L-Alanine (R00585, EC 2.6.1.51). Catalysed by alanine-glyoxylate transaminase / serine-glyoxylate transaminase / serine-pyruvate transaminase: agxta.
  Pyridoxine <=> Pyridoxine phosphate. Pyridoxine + Orthophosphate <=> Pyridoxine phosphate + H2O (R01911, EC 3.1.3.74). Catalysed by pyridoxal phosphate phosphatase PHOSPHO2: phospho2 (109917160).
  Hydroxypyruvate <=> 2-Hydroxy-3-oxopropanoate (R01394, EC 5.3.1.22). Catalysed by hydroxypyruvate isomerase: hyi (109929878).
  Glycine <=> L-2-Amino-3-oxobutanoic acid. Acetyl-CoA + Glycine <=> CoA + L-2-Amino-3-oxobutanoic acid (R00371, EC 2.3.1.29). Catalysed by glycine C-acetyltransferase: gcat (109934926).
  Glycine <=> L-Threonine. L-Threonine <=> Glycine + Acetaldehyde (R00751, EC 4.1.2.48). Catalysed by threonine aldolase: tha1 (109937947).
  L-Threonine <=> L-2-Amino-3-oxobutanoic acid. L-Threonine + NAD+ <=> L-2-Amino-3-oxobutanoic acid + NADH + H+ (R01465, EC 1.1.1.103). Catalysed by threonine 3-dehydrogenase: tdh (109936478).
  L-Aspartate <=> N-Acetyl-L-aspartate. Acetyl-CoA + L-Aspartate <=> CoA + N-Acetyl-L-aspartate (R00487, EC 2.3.1.17). Catalysed by aspartate N-acetyltransferase: aspnat (109920501).
  L-Aspartate <=> N-Acetyl-L-aspartate. N-Acetyl-L-aspartate + H2O <=> Acetate + L-Aspartate (R00488, EC 3.5.1.15). Catalysed by aspartoacylase: aspa (109914018).
  D-Aspartate <=> Oxaloacetate. D-Aspartate + H2O + Oxygen <=> Oxaloacetate + Ammonia + Hydrogen peroxide (R00359, EC 1.4.3.1). Catalysed by D-aspartate oxidase: ddo (109922019).
  Acetate <=> Acetyl adenylate. ATP + Acetate <=> Diphosphate + Acetyl adenylate (R00316, EC 6.2.1.1). Catalysed by acetyl-CoA synthetase: acss2, 109919749, 109935598.
  Acetyl adenylate <=> Acetyl-CoA. Acetyl adenylate + CoA <=> AMP + Acetyl-CoA (R00236, EC 6.2.1.1). Catalysed by acetyl-CoA synthetase: acss2, 109919749, 109935598.
  Acetaldehyde <=> Acetate. Acetaldehyde + NAD+ + H2O <=> Acetate + NADH + H+ (R00710, EC 1.2.1.3). Catalysed by aldehyde dehydrogenase (NAD+): 109919973, 109928755, 109934852; aldehyde dehydrogenase family 9 member A1: aldh9a1a.1; aldehyde dehydrogenase family 7 member A1: 109914520.
  Acetyl phosphate <=> Acetate. Acetyl phosphate + H2O <=> Acetate + Orthophosphate (R00317, EC 3.6.1.7). Catalysed by acylphosphatase: 109936694, 109936874.
  Pyruvate <=> Acetyl-CoA. Pyruvate + CoA + NAD+ <=> Acetyl-CoA + CO2 + NADH + H+ (R00209, EC 1.2.1.104). Catalysed by pyruvate dehydrogenase E1 component subunit alpha: 109923641; pyruvate dehydrogenase E1 component subunit beta: pdhb (109920849); dihydrolipoyl dehydrogenase: dldh; pyruvate dehydrogenase E2 component (dihydrolipoyllysine-residue acetyltransferase): dlat (109931016).
  Pyruvate <=> (S)-Lactate. (S)-Lactate + NAD+ <=> Pyruvate + NADH + H+ (R00703, EC 1.1.1.27). Catalysed by L-lactate dehydrogenase: 109924180, 109928528, 109938048.
  Pyruvate <=> L-Cysteine. L-Cysteine + H2O <=> Hydrogen sulfide + Pyruvate + Ammonia (R00782, EC 4.4.1.1, 4.4.1.13). Catalysed by kynurenine---oxoglutarate transaminase / cysteine-S-conjugate beta-lyase / glutamine---phenylpyruvate transaminase: 109935627, 109936984; cystathionine gamma-lyase: 109922452.
  L-Cystine <=> Thiocysteine. L-Cystine + H2O <=> Pyruvate + Ammonia + Thiocysteine (R02408, EC 4.4.1.1, 4.4.1.13). Catalysed by kynurenine---oxoglutarate transaminase / cysteine-S-conjugate beta-lyase / glutamine---phenylpyruvate transaminase: 109935627, 109936984; cystathionine gamma-lyase: 109922452.
  L-Cysteate <=> 3-Sulfopyruvate. L-Cysteate + 2-Oxoglutarate <=> 3-Sulfopyruvate + L-Glutamate (R02433, EC 2.6.1.1). Catalysed by aspartate aminotransferase, cytoplasmic: got1; aspartate aminotransferase, mitochondrial: 109920850.
  Pyruvate <=> Mercaptopyruvate. Mercaptopyruvate + Thioredoxin <=> Hydrogen sulfide + Pyruvate + Thioredoxin disulfide (R03105, EC 2.8.1.2). Catalysed by thiosulfate/3-mercaptopyruvate sulfurtransferase: mpst (109919492).
  Mercaptopyruvate <=> L-Cysteine. L-Cysteine + 2-Oxoglutarate <=> Mercaptopyruvate + L-Glutamate (R00895, EC 2.6.1.3). Catalysed by cysteine transaminase: 109934287.
  3-Sulfinylpyruvate <=> 3-Sulfino-L-alanine. 3-Sulfino-L-alanine + 2-Oxoglutarate <=> 3-Sulfinylpyruvate + L-Glutamate (R02619, EC 2.6.1.1). Catalysed by aspartate aminotransferase, cytoplasmic: got1; aspartate aminotransferase, mitochondrial: 109920850.
  3-Sulfino-L-alanine <=> L-Cysteine. L-Cysteine + Oxygen <=> 3-Sulfino-L-alanine (R00893, EC 1.13.11.20). Catalysed by cysteine dioxygenase: 109911359, cdo1 (109913399).
  L-Cysteine + [Enzyme]-cysteine <=> [Enzyme]-S-sulfanylcysteine. [Enzyme]-cysteine + L-Cysteine <=> [Enzyme]-S-sulfanylcysteine + L-Alanine (R07460, EC 2.8.1.7). Catalysed by cysteine desulfurase: nfs1 (109916894).
  3-Sulfino-L-alanine <=> Hypotaurine. 3-Sulfino-L-alanine <=> Hypotaurine + CO2 (R02466, EC 4.1.1.15, 4.1.1.29). Catalysed by glutamate decarboxylase: gad1b, gad2, gad3; sulfinoalanine decarboxylase / aspartate 1-decarboxylase: csad.
  Taurine <=> L-Cysteate. L-Cysteate <=> Taurine + CO2 (R01682, EC 4.1.1.15, 4.1.1.29). Catalysed by glutamate decarboxylase: gad1b, gad2, gad3; sulfinoalanine decarboxylase / aspartate 1-decarboxylase: csad.
  Hypotaurine <=> Taurine. Hypotaurine + NADPH + H+ + Oxygen <=> Taurine + NADP+ + H2O (R12959, EC 1.8.1.-). Catalysed by dimethylaniline monooxygenase (N-oxide forming) / hypotaurine monooxygenase: 109917356.
  Mercaptopyruvate <=> L-Cysteine. L-Cysteine + 2-Oxoglutarate <=> Mercaptopyruvate + Glutamate (R00896, EC 2.6.1.1). Catalysed by aspartate aminotransferase, cytoplasmic: got1; aspartate aminotransferase, mitochondrial: 109920850.
  Phosphoenolpyruvate <=> Pyruvate. Nucleoside triphosphate + Pyruvate <=> NDP + Phosphoenolpyruvate (R02320, EC 2.7.1.40). Catalysed by pyruvate kinase: 109918095.
  2-Oxoglutarate <=> Succinyl-CoA. 2-Oxoglutarate + CoA + NAD+ <=> Succinyl-CoA + CO2 + NADH + H+ (R08549, EC 1.2.1.105). Catalysed by 2-oxoglutarate dehydrogenase E1 component: 109922059, ogdhl; dihydrolipoyl dehydrogenase: dldh; 2-oxoglutarate dehydrogenase E2 component (dihydrolipoamide succinyltransferase): dlst.
  D-Glutamate <=> 5-Oxo-D-proline. D-Glutamate <=> 5-Oxo-D-proline + H2O (R01583, EC 4.2.1.48). Catalysed by D-glutamate cyclase: dglucy (109913902).
  trans,trans-Farnesyl diphosphate <=> Squalene. 2 trans,trans-Farnesyl diphosphate + NADPH + H+ <=> Squalene + 2 Diphosphate + NADP+ (R06223, EC 2.5.1.21). Catalysed by farnesyl-diphosphate farnesyltransferase: fdft1.
  Lanosterol <=> 4,4-Dimethyl-5alpha-cholesta-8,14,24-trien-3beta-ol. Lanosterol + 6 Reduced ferredoxin + 6 H+ + 3 Oxygen <=> 4,4-Dimethyl-5alpha-cholesta-8,14,24-trien-3beta-ol + Formate + 6 Oxidized ferredoxin + 4 H2O (R12323, EC 1.14.15.36). Catalysed by sterol 14alpha-demethylase: cyp51a1.
  Desmosterol <=> Cholesterol. Cholesterol + NADP+ <=> Desmosterol + H+ + NADPH (R01457, EC 1.3.1.72). Catalysed by Delta24-sterol reductase: dhcr24.
  7-Dehydrodesmosterol <=> 7-Dehydrocholesterol. 7-Dehydrodesmosterol + NADPH + H+ <=> 7-Dehydrocholesterol + NADP+ (R07507, EC 1.3.1.72). Catalysed by Delta24-sterol reductase: dhcr24.
  Lathosterol <=> 5alpha-Cholesta-7,24-dien-3beta-ol. Lathosterol + NADP+ <=> 5alpha-Cholesta-7,24-dien-3beta-ol + NADPH + H+ (R05703, EC 1.3.1.72). Catalysed by Delta24-sterol reductase: dhcr24.
  2-Methylpropanoyl-CoA <=> 2-Methylprop-2-enoyl-CoA. 2-Methylpropanoyl-CoA + Acceptor <=> 2-Methylprop-2-enoyl-CoA + Reduced acceptor (R02661, EC 1.3.8.1, 1.3.8.5, 1.3.99.-). Catalysed by butyryl-CoA dehydrogenase: acads; short-chain 2-methylacyl-CoA dehydrogenase: acadsb; isobutyryl-CoA dehydrogenase: acad8 (109917591).
  2-Methylprop-2-enoyl-CoA <=> (S)-3-Hydroxyisobutyryl-CoA. 2-Methylprop-2-enoyl-CoA + H2O <=> (S)-3-Hydroxyisobutyryl-CoA (R04224, EC 4.2.1.17). Catalysed by enoyl-CoA hydratase: 109917478, echs1; enoyl-CoA hydratase / long-chain 3-hydroxyacyl-CoA dehydrogenase: 109910714.
  (S)-3-Hydroxyisobutyrate <=> (S)-Methylmalonate semialdehyde. (S)-3-Hydroxyisobutyrate + NAD+ <=> (S)-Methylmalonate semialdehyde + NADH + H+ (R05066, EC 1.1.1.31). Catalysed by 3-hydroxyisobutyrate dehydrogenase: hibadhb (109928138).
  (S)-Methylmalonate semialdehyde <=> Propanoyl-CoA. (S)-Methylmalonate semialdehyde + CoA + NAD+ <=> Propanoyl-CoA + CO2 + NADH + H+ (R00935, EC 1.2.1.27). Catalysed by malonate-semialdehyde dehydrogenase (acetylating) / methylmalonate-semialdehyde dehydrogenase: aldh6a1.
  (S)-Methylmalonate semialdehyde <=> Methylmalonate. (S)-Methylmalonate semialdehyde + NAD+ + H2O <=> Methylmalonate + NADH + H+ (R03869, EC 1.2.1.3). Catalysed by aldehyde dehydrogenase (NAD+): 109919973, 109928755, 109934852; aldehyde dehydrogenase family 9 member A1: aldh9a1a.1; aldehyde dehydrogenase family 7 member A1: 109914520.
  (S)-Methylmalonate semialdehyde <=> Methylmalonate. Methylmalonate + Hydrogen peroxide <=> (S)-Methylmalonate semialdehyde + Oxygen + H2O (R03871, EC 1.2.3.1). Catalysed by aldehyde oxidase: 109935677.
  (S)-Methylmalonate semialdehyde <=> L-3-Aminoisobutanoate. L-3-Aminoisobutanoate + 2-Oxoglutarate <=> (S)-Methylmalonate semialdehyde + L-Glutamate (R04188, EC 2.6.1.22). Catalysed by 4-aminobutyrate aminotransferase / (S)-3-amino-2-methylpropionate transaminase: abat.
  2-Methylpropanoyl-CoA <=> [Dihydrolipoyllysine-residue (2-methylpropanoyl)transferase] S-(2-methylpropanoyl)dihydrolipoyllysine. 2-Methylpropanoyl-CoA + Enzyme N6-(dihydrolipoyl)lysine <=> CoA + [Dihydrolipoyllysine-residue (2-methylpropanoyl)transferase] S-(2-methylpropanoyl)dihydrolipoyllysine (R02662, EC 2.3.1.168). Catalysed by 2-oxoisovalerate dehydrogenase E2 component (dihydrolipoyl transacylase): dbt.
  (9Z,12Z,15Z)-Octadecatrienoic acid <=> Phosphatidylcholine. Phosphatidylcholine + H2O <=> 1-Acyl-sn-glycero-3-phosphocholine + (9Z,12Z,15Z)-Octadecatrienoic acid (R07859, EC 3.1.1.4). Catalysed by secretory phospholipase A2: 109912508, 109914765, 109915753, proca1 (109917851), pla2g10 (109922934), pla2g12b (109936851), 125485219, pla2g1b (125485961); phospholipase B1, membrane-associated: plb1 (109913627); cytosolic phospholipase A2: pla2g4aa (109933766); calcium-independent phospholipase A2: pla2g6 (109918295).
  Phosphatidylcholine <=> Phosphatidate. Phosphatidylcholine + H2O <=> Phosphatidate + Choline (R01310, EC 3.1.4.4). Catalysed by phospholipase D1/2: 109920481, 109936146; phospholipase D3/4: pld3 (109917039), 109934649.
  Phosphatidylcholine <=> Phosphatidylserine. Phosphatidylcholine + L-Serine <=> Phosphatidylserine + Choline (R07377). Catalysed by phosphatidylserine synthase 1: ptdss1b (109917894).
  Phenylpyruvate <=> 2-Hydroxyphenylacetate. Phenylpyruvate + Oxygen <=> 2-Hydroxyphenylacetate + CO2 (R01372, EC 1.13.11.27). Catalysed by 4-hydroxyphenylpyruvate dioxygenase: hpda.
  Phenylpyruvate <=> 2-Hydroxy-3-phenylpropenoate (R01378, EC 5.3.2.1). Catalysed by phenylpyruvate tautomerase: mif (109919405).
  3-Fumarylpyruvate <=> Fumarate + Pyruvate. 3-Fumarylpyruvate + H2O <=> Fumarate + Pyruvate (R01085, EC 3.7.1.5). Catalysed by acylpyruvate hydrolase: fahd1 (109930061).
  Gentisate aldehyde <=> 2,5-Dihydroxybenzoate. 2,5-Dihydroxybenzoate + Hydrogen peroxide <=> Gentisate aldehyde + Oxygen + H2O (R02657, EC 1.2.3.1). Catalysed by aldehyde oxidase: 109935677.
  L-Phenylalanine <=> Phenethylamine. L-Phenylalanine <=> Phenethylamine + CO2 (R00699, EC 4.1.1.28). Catalysed by aromatic-L-amino-acid/L-tryptophan decarboxylase: ddc.
  L-Phenylalanine <=> L-Tyrosine. Tetrahydrobiopterin + L-Phenylalanine + Oxygen <=> Dihydrobiopterin + L-Tyrosine + H2O (R01795, EC 1.14.16.1). Catalysed by phenylalanine-4-hydroxylase: pah (109914148).
  L-Tyrosine + 3,4-Dihydroxy-L-phenylalanine <=> Dopaquinone. 3,4-Dihydroxy-L-phenylalanine + L-Tyrosine + Oxygen <=> Dopaquinone + 3,4-Dihydroxy-L-phenylalanine + H2O (R02078, EC 1.14.18.1). Catalysed by tyrosinase: tyr.
  3-(4-Hydroxyphenyl)pyruvate <=> 2-Hydroxy-3-(4-hydroxyphenyl)propenoate (R03342, EC 5.3.2.1). Catalysed by phenylpyruvate tautomerase: mif.
  4-Coumaryl alcohol <=> p-Hydroxyphenyl lignin (R04007, EC 1.11.1.7). Catalysed by peroxiredoxin 6: prdx6 (109914066).
  Coniferyl alcohol <=> Guaiacyl lignin (R02596, EC 1.11.1.7). Catalysed by peroxiredoxin 6: prdx6.
  Sinapyl alcohol <=> Syringyl lignin (R03919, EC 1.11.1.7). Catalysed by peroxiredoxin 6: prdx6.
  cis-Aconitate <=> Itaconate. cis-Aconitate <=> Itaconate + CO2 (R02243, EC 4.1.1.6). Catalysed by aconitate decarboxylase: irg1l (109935441).
  Citrate <=> beta-Citryl-L-glutamate. ATP + Citrate + L-Glutamate <=> ADP + Orthophosphate + beta-Citryl-L-glutamate (R10677, EC 6.3.1.17). Catalysed by beta-citrylglutamate/N-acetylaspartylglutamate synthase: rimkla (109924989).
  3-Phospho-D-glyceroyl phosphate <=> 2,3-Bisphospho-D-glycerate (R01662, EC 5.4.2.4). Catalysed by bisphosphoglycerate/phosphoglycerate mutase: 109927982.
  2,3-Bisphospho-D-glycerate <=> 3-Phospho-D-glycerate. 2,3-Bisphospho-D-glycerate + Protein histidine <=> 3-Phospho-D-glycerate + Protein N(tau)-phospho-L-histidine (R01516, EC 5.4.2.11). Catalysed by bisphosphoglycerate/phosphoglycerate mutase: 109927982.
  2,3-Bisphospho-D-glycerate <=> 2-Phospho-D-glycerate. 2,3-Bisphospho-D-glycerate + H2O <=> 2-Phospho-D-glycerate + Orthophosphate (R09532, EC 3.1.3.80). Catalysed by multiple inositol-polyphosphate phosphatase / 2,3-bisphosphoglycerate 3-phosphatase: minpp1b (109911866).
  D-Ribulose 5-phosphate <=> D-Ribulose. ATP + D-Ribulose <=> ADP + D-Ribulose 5-phosphate (R01526, EC 2.7.1.47). Catalysed by D-ribulokinase: fggy (109921627).
  GTP <=> GMP. GTP + H2O <=> GMP + Diphosphate (R00426, EC 3.6.1.9). Catalysed by ectonucleotide pyrophosphatase/phosphodiesterase family member 1/3: 109919650, 109933524.
  GMP <=> GDP. GDP + H2O <=> GMP + Orthophosphate (R00328, EC 3.6.1.5, 3.6.1.6). Catalysed by apyrase: entpd3, entpd1, 109913361; ectonucleoside triphosphate diphosphohydrolase 5/6: entpd6 (109918689); soluble calcium-activated nucleotidase 1: 109931464; ectonucleoside triphosphate diphosphohydrolase 4: entpd4 (109923459), 109923666.
  GDP <=> GTP. GTP + H2O <=> GDP + Orthophosphate (R00335, EC 3.6.1.5). Catalysed by apyrase: entpd3, entpd1, 109913361.
  Guanosine 3'-diphosphate 5'-triphosphate <=> Guanosine 3',5'-bis(diphosphate). Guanosine 3'-diphosphate 5'-triphosphate + H2O <=> Guanosine 3',5'-bis(diphosphate) + Orthophosphate (R03409, EC 3.6.1.11). Catalysed by exopolyphosphatase: prune1 (109917351).
  Guanosine 3',5'-bis(diphosphate) <=> GDP. Guanosine 3',5'-bis(diphosphate) + H2O <=> GDP + Diphosphate (R00336, EC 3.1.7.2). Catalysed by guanosine-3',5'-bis(diphosphate) 3'-pyrophosphohydrolase: hddc3 (109927394).
  GDP <=> GTP. GTP + Pyruvate <=> GDP + Phosphoenolpyruvate (R00430, EC 2.7.1.40). Catalysed by pyruvate kinase: 109918095.
  GTP <=> 3',5'-Cyclic GMP. GTP <=> 3',5'-Cyclic GMP + Diphosphate (R00434, EC 4.6.1.1, 4.6.1.2). Catalysed by guanylate cyclase, other: 109937490; adenylate cyclase 1: adcy1a (109910491); adenylate cyclase 2: adcy2b (109920424); adenylate cyclase 3: adcy3a (109935189); adenylate cyclase 7: adcy7 (109935305); adenylate cyclase 8: adcy8 (109914598); adenylate cyclase 10: 109914308; guanylate cyclase soluble subunit alpha: gucy1a2 (109917681); guanylate cyclase soluble subunit beta: gucy1b1 (109916460), 109917017; heat-stable enterotoxin receptor: 109919097; guanylate cyclase 2F: gucy2f (109920409), 109931641; atrial natriuretic peptide receptor 2: 109926963, npr2 (109927210); guanylate cyclase 2G: gucy2g (109939047).
  3',5'-Cyclic GMP <=> GMP. 3',5'-Cyclic GMP + H2O <=> GMP (R01234, EC 3.1.4.17, 3.1.4.35). Catalysed by cGMP-inhibited 3',5'-cyclic phosphodiesterase B: pde3b (109926977); dual 3',5'-cyclic-AMP and -GMP phosphodiesterase 11: 109932547, pde11al (109934321); calcium/calmodulin-dependent 3',5'-cyclic nucleotide phosphodiesterase: pde1a (109937619); rod cGMP-specific 3',5'-cyclic phosphodiesterase subunit beta: 109933353; cone cGMP-specific 3',5'-cyclic phosphodiesterase subunit alpha': pde6c (109918836); retinal rod rhodopsin-sensitive cGMP 3',5'-cyclic phosphodiesterase subunit delta: pde6d (109933621); retinal rod rhodopsin-sensitive cGMP 3',5'-cyclic phosphodiesterase subunit gamma: pde6gb (109913421); high affinity cGMP-specific 3',5'-cyclic phosphodiesterase 9: si:dkey-219c10.4 (109926774), pde9ab (109936435); cGMP-specific 3',5'-cyclic phosphodiesterase: pde5ab (109918218); cAMP and cAMP-inhibited cGMP 3',5'-cyclic phosphodiesterase 10: pde10a (109910905); cGMP-inhibited 3',5'-cyclic phosphodiesterase A: pde3a (109936807).
  Guanine <=> GMP. GMP + Diphosphate <=> Guanine + 5-Phospho-alpha-D-ribose 1-diphosphate (R01229, EC 2.4.2.8). Catalysed by hypoxanthine phosphoribosyltransferase: 109917861, hprt1 (109924228).
